BP (cumbof/muODE): NAD phosphorylation and dephosphorylation
Organism: an organism or community that the file does not name
15 reactions and 4 genes.

1. ATP:NAD+ 2'-phosphotransferase, EC 2.7.1.23
   ATP + NAD => H+ + ADP + NADP  (cytosol)
   Genes: ABXX02000003_1_348

2. NADPH:NAD+ oxidoreductase (B-specific), EC 7.1.1.1
   NAD + NADPH <=> NADP + NADH  (cytosol)
   Genes: ABXX02000003_1_139 and ABXX02000003_1_141

3. NADP+ 2'-phosphohydrolase, EC 3.1.3.2, 3.1.3.1
   H2O + NADP => Phosphate + NAD  (cytosol)
   Genes: ABXX02000001_1_206

4. Riboflavin-5-phosphate phosphohydrolase (acid optimum), EC 3.1.3.2, 3.1.3.1
   H2O + FMN => Phosphate + Riboflavin  (cytosol)
   Genes: ABXX02000001_1_206

5. Glycerone phosphate phosphohydrolase (alkaline optimum), EC 3.1.3.2, 3.1.3.1
   H2O + Glycerone-phosphate => Phosphate + Glycerone  (cytosol)
   Genes: ABXX02000001_1_206

6. thiamin monophosphate phosphohydrolase, EC 3.1.3.2, 3.1.3.1
   H2O + Thiamine phosphate => Phosphate + Thiamin  (cytosol)
   Genes: ABXX02000001_1_206

7. 4-Nitrophenyl phosphate phosphohydrolase, EC 3.1.3.2, 3.1.3.1
   H2O + 4-Nitrophenyl phosphate => Phosphate + PNP  (cytosol)
   Genes: ABXX02000001_1_206

8. 2-Amino-4-hydroxy-6-(erythro-1,2,3-trihydroxypropyl) dihydropteridine triphosphate phosphohydrolase (alkaline optimum), EC 3.1.3.2, 3.1.3.1
   3 H2O + 7,8-Dihydroneopterin 3'-triphosphate => 2 H+ + 3 Phosphate + Dihydroneopterin  (cytosol)
   Genes: ABXX02000001_1_206

9. NAD(P) transhydrogenase (periplasm), EC 7.1.1.1
   NADP [cytosol] + NADH [cytosol] + 2 H+ [extracellular space] => 2 H+ [cytosol] + NAD [cytosol] + NADPH [cytosol]
   Genes: ABXX02000003_1_139 and ABXX02000003_1_141

10. NAD kinase (GTP), EC 2.7.1.23
   NAD + GTP => H+ + NADP + GDP  (cytosol)
   Genes: ABXX02000003_1_348

11. NAD kinase (dATP), EC 2.7.1.23
   NAD + dATP => H+ + NADP + dADP  (cytosol)
   Genes: ABXX02000003_1_348

12. NAD kinase (dGTP), EC 2.7.1.23
   NAD + dGTP => H+ + NADP + dGDP  (cytosol)
   Genes: ABXX02000003_1_348

13. NAD kinase (dCTP), EC 2.7.1.23
   NAD + dCTP => H+ + NADP + dCDP  (cytosol)
   Genes: ABXX02000003_1_348

14. NAD kinase (dTTP), EC 2.7.1.23
   NAD + TTP => H+ + NADP + dTDP  (cytosol)
   Genes: ABXX02000003_1_348

15. alkaline phosphatase, EC 3.1.3.2, 3.1.3.1
   H2O + ethylphosphate => Phosphate + Ethanol  (cytosol)
   Genes: ABXX02000001_1_206